Pyruvate metabolism in Staphylococcus aureus subsp aureus 21333
Subsystem of AGORA2 Staphylococcus aureus subsp aureus 21333, a genome-scale metabolic model of Staphylococcus aureus subsp aureus 21333, version 2.01. It holds 22 reactions and 26 genes.

1. aldehyde dehydrogenase (aminoacetaldehyde, nad[c]) (AACGLYDH), EC 1.2.1.3
   Aminoacetaldehyde + Water + Nicotinamide adenine dinucleotide <-> Glycine + 2 proton + Nicotinamide adenine dinucleotide - reduced  (cytosol)
   Genes: SA21333_RS07430 or SA21333_RS07095

2. acetoin dehydrogenase (ACTD), EC 1.1.1.5
   (R)-Acetoin + Nicotinamide adenine dinucleotide -> Diacetyl + proton + Nicotinamide adenine dinucleotide - reduced  (cytosol)
   Genes: SA21333_RS14970

3. 2-Oxogluterate synthase (AKGS), EC 1.2.4.2, 1.8.1.4, 2.3.1.61
   Carbon dioxide + Nicotinamide adenine dinucleotide - reduced + Succinyl-CoA -> 2-Oxoglutarate + Coenzyme A + Nicotinamide adenine dinucleotide  (cytosol)
   Genes: SA21333_RS07635 or SA21333_RS07630

4. alcohol dehydrogenase (glycerol) (ALCD19), EC 1.1.1.1
   D-Glyceraldehyde + proton + Nicotinamide adenine dinucleotide - reduced <-> Glycerol + Nicotinamide adenine dinucleotide  (cytosol)
   Genes: SA21333_RS14855 or SA21333_RS10220

5. Dihydroxyacetone phosphotransferase (DHAPT), EC 2.7.1.121
   glycerone + Phosphoenolpyruvate -> Dihydroxyacetone phosphate + Pyruvate  (cytosol)
   Genes: SA21333_RS11875 or SA21333_RS11875 or SA21333_RS11880 or SA21333_RS11885

6. D-Lactate Dehydrogenase (LDH_D), EC 1.1.1.28
   D-lactate + Nicotinamide adenine dinucleotide <-> proton + Nicotinamide adenine dinucleotide - reduced + Pyruvate  (cytosol)
   Genes: SA21333_RS12530 or SA21333_RS06155

7. pyruvate formate lyase (PFL), EC 2.3.1.54
   Coenzyme A + Pyruvate -> Acetyl-CoA + Formate  (cytosol)
   Genes: SA21333_RS14515 or SA21333_RS14510

8. acetaldehyde dehydrogenase (acetylating) (ACALD), EC 1.2.1.10
   Acetaldehyde + Coenzyme A + Nicotinamide adenine dinucleotide <-> Acetyl-CoA + proton + Nicotinamide adenine dinucleotide - reduced  (cytosol)
   Genes: SA21333_RS14855

9. Acetyl-CoA:carbon-dioxide ligase (ADP-forming) (ACCOACL), EC 6.4.1.2
   Acetyl-CoA + Carboxybiotin-carboxyl-carrier protein -> Holocarboxylase (biotin covalent bound to Lys residue of apoC) + Malonyl-CoA  (cytosol)
   Genes: SA21333_RS05355 and SA21333_RS05350

10. phosphotransacetylase (PTAr), EC 2.3.1.8
   Acetyl-CoA + hydrogenphosphate <-> Acetyl phosphate + Coenzyme A  (cytosol)
   Genes: SA21333_RS10310

11. acetate kinase (ACKr), EC 2.7.2.1
   Acetate + ATP <-> Acetyl phosphate + ADP  (cytosol)
   Genes: SA21333_RS05405

12. acylphosphatase (2) (ACYP_2), EC 3.6.1.7
   Acetyl phosphate + Water -> Acetate + proton + hydrogenphosphate  (cytosol)
   Genes: SA21333_RS07590

13. pyruvate oxidase (POX), EC 1.2.2.2
   Water + Pyruvate + Ubiquinone-8 -> Acetate + Carbon dioxide + Ubiquinol-8  (cytosol)
   Genes: SA21333_RS06085 or SA21333_RS06085

14. pyruvate decarboxylase (PYRDC), EC 4.1.1.1
   proton + Pyruvate -> Acetaldehyde + Carbon dioxide  (cytosol)
   Genes: SA21333_RS14665

15. Hydroxyacylglutathione Hydrolase (GLYOX), EC 3.1.2.6
   Water + (R)-S-lactoylglutathionate(1-) -> Reduced glutathione + proton + D-lactate  (cytosol)
   Genes: SA21333_RS15485

16. D-Lactate dehydrogenase irreversible (D_LACD), EC 1.1.2.4, 1.1.2.5
   2 Ferricytochrome c + D-lactate -> 2 Ferrocytochrome C + 2 proton + Pyruvate  (cytosol)
   Genes: SA21333_RS12530 or SA21333_RS06155

17. D-lactate dehydrogenase (LDH_D2), EC 1.1.2.4
   D-lactate + Ubiquinone-8 -> Pyruvate + Ubiquinol-8  (cytosol)
   Genes: SA21333_RS06155 or SA21333_RS12530

18. Lactaldehyde Dehydrogenase (LCADi), EC 1.2.1.22
   Water + (S)-lactaldehyde + Nicotinamide adenine dinucleotide -> 2 proton + L-lactate + Nicotinamide adenine dinucleotide - reduced  (cytosol)
   Genes: SA21333_RS14760

19. L-Lactate dehydrogenase, irreversible (L_LACD)
   2 Ferricytochrome c + L-lactate -> 2 Ferrocytochrome C + 2 proton + Pyruvate  (cytosol)
   Genes: SA21333_RS12470 or SA21333_RS12730

20. L-Lactate dehydrogenase (ubiquinone) (L_LACD2), EC 1.1.2.3
   L-lactate + Ubiquinone-8 -> Pyruvate + Ubiquinol-8  (cytosol)
   Genes: SA21333_RS12730 or SA21333_RS12470

21. L-Lactate dehydrogenase (menaquinone) (L_LACD3), EC 1.1.2.3
   L-lactate + Menaquinone 8 -> Menaquinol 8 + Pyruvate  (cytosol)
   Genes: SA21333_RS12730 or SA21333_RS12470

22. Malic Enzyme (NADP) (ME2), EC 1.1.1.40
   L-malate + Nicotinamide adenine dinucleotide phosphate -> Carbon dioxide + Nicotinamide adenine dinucleotide phosphate - reduced + Pyruvate  (cytosol)
   Genes: SA21333_RS05360

Genes: SA21333_RS07430, SA21333_RS07095, SA21333_RS14855, SA21333_RS05355, SA21333_RS05350, SA21333_RS05405, SA21333_RS14970, SA21333_RS07590, SA21333_RS07635, SA21333_RS07630, SA21333_RS10220, SA21333_RS11875, SA21333_RS11880, SA21333_RS11885, SA21333_RS12530, SA21333_RS06155, SA21333_RS15485, SA21333_RS14760, SA21333_RS12470, SA21333_RS12730, SA21333_RS05360, SA21333_RS14515, SA21333_RS14510, SA21333_RS06085, SA21333_RS10310, SA21333_RS14665